De Novo Triacylglycerol Biosynthesis TG(18:1(9Z)/18:1(9Z)/22:5(4Z,7Z,10Z,13Z,16Z)) (SMP0090415, PW091435)

Organism: Rattus norvegicus
Category: Metabolic

Summary:
A triglyceride (TG, triacylglycerol, TAG, or triacylglyceride) is an ester derived from glycerol and three fatty acids. Triglycerides are the main constituents of body fat in humans and other animals, as well as vegetable fat. They are also present in the blood to enable the bidirectional transference of adipose fat and blood glucose from the liver, and are a major component of human skin oils (Wikipedia). De novo biosynthesis of triglycerides is also known as the phosphatidic acid pathway, and it is mainly associated with the liver and adipose tissue. All membrane-localized enzymes are coloured dark green in the image. First, dihydroxyacetone phosphate (or glycerone phosphate) from glycolysis is used by the cytosolic enzyme glycerol-3-phosphate dehydrogenase [NAD(+)] to synthesize sn-glycerol 3-phosphate. Second, the mitochondrial outer membrane enzyme glycerol-3-phosphate acyltransferase esterifies an acyl-group to the sn-1 position of sn-glycerol 3-phosphate to form 1-acyl-sn-glycerol 3-phosphate (lysophosphatidic acid or LPA). The next three steps are localized to the endoplasmic reticulum membrane. The enzyme 1-acyl-sn-glycerol-3-phosphate acyltransferase converts LPA into phosphatidic acid (1,2-diacyl-sn-glycerol 3-phosphate) by esterifying an acyl-group to the sn-2 position of the glycerol backbone. Next, magnesium-dependent phosphatidate phosphatase catalyzes the conversion of phosphatidic acid into diacylglycerol. Last, the enzyme diacylglycerol O-acyltransferase synthesizes triacylglycerol from diacylglycerol and a fatty acyl-CoA.

Proteins:
Glycerol-3-phosphate dehydrogenase [NAD(+)] (Gpd1l, D3ZAP9); Glycerol-3-phosphate acyltransferase 2, mitochondrial (Gpat2, D3ZI76); 1-acylglycerol-3-phosphate O-acyltransferase 1; Lipin 2; Diacylglycerol O-acyltransferase 1 (Dgat1, Q9ERM3)

Metabolites:
Coenzyme A; DG(18:1(9Z)/18:1(9Z)/0:0); Dihydroxyacetone phosphate; Glycerol 3-phosphate; Hydrogen Ion; LPA(18:1(9Z)/0:0); NAD; NADH; Oleoyl-CoA; Osbondoyl-CoA; PA(18:1(9Z)/18:1(9Z)); Phosphate; TG(18:1(9Z)/18:1(9Z)/22:5(4Z,7Z,10Z,13Z,16Z)); Water

Steps:
1. NADH + Dihydroxyacetone phosphate + Hydrogen Ion => NAD + Glycerol 3-phosphate; catalysed by Glycerol-3-phosphate dehydrogenase [NAD(+)], cytoplasmic (Gpd1l)
2. Oleoyl-CoA + Glycerol 3-phosphate => Coenzyme A + LPA(18:1(9Z)/0:0); catalysed by Glycerol-3-phosphate acyltransferase 2, mitochondrial (Gpat2)
3. Transport: LPA(18:1(9Z)/0:0) [Mitochondrial Outer Membrane] => LPA(18:1(9Z)/0:0) [Endoplasmic Reticulum Membrane]
4. LPA(18:1(9Z)/0:0) + Oleoyl-CoA => Coenzyme A + PA(18:1(9Z)/18:1(9Z)); catalysed by 1-acylglycerol-3-phosphate O-acyltransferase 1
5. Water + PA(18:1(9Z)/18:1(9Z)) => DG(18:1(9Z)/18:1(9Z)/0:0) + Phosphate; catalysed by Lipin 2
6. DG(18:1(9Z)/18:1(9Z)/0:0) + Osbondoyl-CoA => Coenzyme A + TG(18:1(9Z)/18:1(9Z)/22:5(4Z,7Z,10Z,13Z,16Z)); catalysed by Diacylglycerol O-acyltransferase (Dgat1)

Linked pathways:
Glycolysis via Dihydroxyacetone phosphate